# Glycerolipid metabolism - Porphyromonas gingivalis ATCC 33277
KEGG pathway pgn00561
Organism: Porphyromonas gingivalis ATCC 33277 (Prokaryotes > Bacteria > Bacteroidota > Porphyromonas)
Projected from a reference pathway through KEGG orthologs, so not all of it need apply to this organism.
Class: Metabolism > Lipid metabolism

## Reactions
1-Acyl-sn-glycerol 3-phosphate => Phosphatidate. Phosphatidate + CoA <=> 1-Acyl-sn-glycerol 3-phosphate + Acyl-CoA (R02241, EC 2.3.1.51). Catalysed by 1-acyl-sn-glycerol-3-phosphate acyltransferase: PGN_1384.
Digalactosyl-diacylglycerol => 1,2-Diacyl-3-beta-D-galactosyl-sn-glycerol. Digalactosyl-diacylglycerol + H2O <=> 1,2-Diacyl-3-beta-D-galactosyl-sn-glycerol + D-Galactose (R04470, EC 3.2.1.22). Catalysed by alpha-galactosidase: PGN_2032.
D-Glycerate => 2-Phospho-D-glycerate. D-Glycerate + ATP <=> 2-Phospho-D-glycerate + ADP (R08572, EC 2.7.1.165). Catalysed by glycerate 2-kinase: PGN_1792.
